One subsystem of AGORA2 Escherichia coli 88 1467, a genome-scale metabolic model of Escherichia coli 88 1467, version 2.01: 16 reactions and 31 genes.

- ADP + beta-L-Aldose 1-phosphate <=> ADP-aldose + phosphate in the cytosol. ADP:alpha-D-aldose-1-phosphate adenylyltransferase, encoded by WP_001090366.1.
- Amide + H2O <=> R total + Ammonium in the cytosol. Amide hydrolase, encoded by WP_001301638.1 or BD99_RS02080.
- 2,3-bisphosphonato-D-glycerate(5-) + ATP + H+ <=> ADP + Cyclic 2,3-bisphospho-D-glycerate + phosphate in the cytosol. cyclic 2,3-diphosphoglycerate synthase, encoded by BD99_RS08175 or WP_001219242.1.
- L-arginine + Glyceraldehyde 3-phosphate <=> H+ + L-N2-(2-Carboxyethyl)arginine + phosphate in the cytosol. D-Glyceraldehyde 3-phosphate phosphatase, encoded by BD99_RS06000 or WP_000357265.1.
- CO2 + H2O <=> H+ + Bicarbonate in the cytosol. Carboxylic Acid Dissociation (EC 4.2.1.1), encoded by (BD99_RS22070 or BD99_RS23380 or WP_000658652.1) or WP_000651595.1. MetaNetX MNXR2856.
- Peptidylproline-(Omega=0) <=> Peptidylproline-(Omega=180) in the cytosol. Peptidylproline Cis-Trans-Isomerase (EC 5.2.1.8), encoded by WP_000861334.1. Rhea 16240; KEGG R04273.
- N-Substituted-Aminoacyl-tRNA + H2O => N-Substituted-Amino-Acid + tRNA in the cytosol. Aminoacyl-tRNA Aminoacylhydrolase (EC 3.1.1.29), encoded by BD99_RS02745. Rhea 54451; KEGG R04238.
- Peptide-2-[3-Carboxy-3-(Methylammonio)Propyl]-L-Histidine + S-Adenosyl-L-homocysteine + H+ <=> Peptide-2-(3-Carboxy-3-Aminopropyl)-L-Histidine + S-Adenosyl-L-methionine in the cytosol. S-Adenosyl-L-Methionine:2- (3-Carboxy-3-Aminopropyl)-L-Histidine Methyltransferase (EC 2.1.1.98), encoded by WP_000838077.1 or WP_000068725.1 or BD99_RS18155. Rhea 36422; KEGG R04481.
- 2-Hydroxymethylnaphthalene + NAD+ <=> 2-Naphthaldehyde + H+ + NADH in the cytosol. alcohol:NAD+ oxidoreductase, encoded by BD99_RS00530 or BD99_RS22130 or BD99_RS04045 or BD99_RS15155 or BD99_RS16455.
- 1-Hydroxymethylnaphthalene + NAD+ <=> 1-Naphthaldehyde + H+ + NADH in the cytosol. alcohol:NAD+ oxidoreductase, encoded by BD99_RS15155 or BD99_RS16455 or BD99_RS00530 or BD99_RS22130 or BD99_RS04045.
- H2O + Phosphate monoester <=> H+ + alcohol + phosphate in the cytosol. Orthophosphoric-monoester phosphohydrolase (alkaline optimum), encoded by WP_000985542.1 or WP_000114286.1.
- NAD+ + Peptide diphthamide <=> H+ + Nicotinamide + Peptide N-(ADP-D-ribosyl)diphthamide in the cytosol. NAD+:peptide-diphthamide N-(ADP-D-ribosyl)transferase, encoded by BD99_RS24075 or WP_000477811.1.
- Primary alcohol + NAD+ <=> Aldehyde + H+ + NADH in the cytosol. primary_alcohol:NAD+ oxidoreductase, encoded by BD99_RS04045 or BD99_RS00530 or BD99_RS22130 or BD99_RS16455 or BD99_RS15155.
- [Acetyl-CoA carboxylase] phosphate + H2O <=> [Acetyl-CoA carboxylase] + H+ + phosphate in the cytosol. [Acetyl-CoA carboxylase] phosphate phosphohydrolase, encoded by WP_000482901.1 or WP_000057871.1.
- Hydrogen peroxide + methanol => formaldehyde + 2 H2O in the cytosol. Peroxidase (Multiple Substrates) (EC 1.11.1.21, 1.11.1.6, 1.11.1.7), encoded by (WP_000488340.1 or BD99_RS24675 or BD99_RS02150 or BD99_RS13720) or (BD99_RS24675 or BD99_RS02150). Rhea 30694; KEGG R00602; MetaNetX MNXR103159.
- Secondary alcohol + NAD+ <=> H+ + Ketone + NADH in the cytosol. Secondary_alcohol:NAD+ oxidoreductase, encoded by BD99_RS04045 or BD99_RS00530 or BD99_RS22130 or BD99_RS15155 or BD99_RS16455.

Subsystem: Miscellaneous